Inositol phosphate metabolism in an organism or community that the file does not name
Subsystem of 892 (emmaatlls/git_repository_emma), a genome-scale metabolic model of an organism or community that the file does not name. It holds 3 reactions and 3 genes.
The model file names no subsystems; reactions are grouped by the subsystem or pathway that their identifiers have in BiGG, VMH, KEGG or MetaCyc, so a group may be only a fragment of its pathway.

reaction | equation | compartment | EC | gene rule | PMID
Myo Inositol 1 phosphate synthase | D-Glucose 6-phosphate -> 1D-myo-Inositol 1-phosphate | cytosol | 5.5.1.4 | OIDAAP_02612 or OIDAAP_04051 | -
1D-myo-inositol-3-phosphate lyase (isomerizing) | D-Glucose 6-phosphate <-> 1D-myo-Inositol 3-phosphate | cytosol | 5.5.1.4 | - | -
1D-myo-Inositol 3-phosphate phosphohydrolase | H2O + 1D-myo-Inositol 3-phosphate -> Myo-Inositol + Phosphate | cytosol | 3.1.3.25 | OIDAAP_02453 | -

Genes: OIDAAP_02612, OIDAAP_04051, OIDAAP_02453